faecalibacterium_taiwanense (brovolia/bacmodel): oleate biosynthesis IV (anaerobic)
Organism: Faecalibacterium taiwanense
75 reactions and 4 genes.

1. Dodecanoyl-[acyl-carrier protein]:malonyl-CoA C-acyltransferase(decarboxylating, oxoacyl- and enoyl-reducing) (rxn05324_c0), EC 1.3.1.9
   H+ + NADH + (2E)-Dodecenoyl-[acp] -> NAD + Dodecanoyl-ACP  (cytosol)
   Genes: scaffold2_size492260_162
   KEGG R04724; MetaNetX MNXR109080

2. dodecanoyl-[acyl-carrier-protein]:malonyl-[acyl-carrier-protein] C-acyltransferase (decarboxylating) (rxn05345_c0), EC 2.3.1.179, 2.3.1.41
   H+ + Dodecanoyl-ACP + Malonyl-acyl-carrierprotein- -> CO2 + 3-oxotetradecanoyl-acp + ACP  (cytosol)
   Genes: scaffold2_size492260_158 or scaffold2_size492260_163
   KEGG R04726; MetaNetX MNXR109082

3. (3R)-3-Hydroxytetradecanoyl-[acyl-carrier-protein]:NADP+ oxidoreductase (rxn05342_c0), EC 1.1.1.100
   NADP + HMA <-> H+ + NADPH + 3-oxotetradecanoyl-acp  (cytosol)
   Genes: scaffold2_size492260_159
   KEGG R04566; MetaNetX MNXR94944

4. (3R)-3-Hydroxybutanoyl-[acyl-carrier-protein] hydro-lyase (rxn05329_c0), EC 4.2.1.59
   (R)-3-Hydroxybutanoyl-[acyl-carrier protein] -> H2O + But-2-enoyl-[acyl-carrier protein]  (cytosol)
   KEGG R04428; MetaNetX MNXR94886

5. Butyryl-[acyl-carrier protein]:malonyl-CoA C-acyltransferase(decarboxylating, oxoacyl- and enoyl-reducing) (rxn05322_c0), EC 1.3.1.9
   H+ + NADH + But-2-enoyl-[acyl-carrier protein] -> NAD + Butyryl-ACP  (cytosol)
   Genes: scaffold2_size492260_162
   KEGG R04429; MetaNetX MNXR108883

6. butyryl-[acyl-carrier protein]:malonyl-[acyl-carrier-protein] C-acyltransferase (decarboxylating) (rxn05346_c0), EC 2.3.1.179, 2.3.1.41
   H+ + Butyryl-ACP + Malonyl-acyl-carrierprotein- -> CO2 + 3-Oxohexanoyl-[acp] + ACP  (cytosol)
   Genes: scaffold2_size492260_158 or scaffold2_size492260_163
   KEGG R04952; MetaNetX MNXR109245

7. (3R)-3-Hydroxyhexanoyl-[acyl-carrier-protein]:NADP+ oxidoreductase (rxn05337_c0), EC 1.1.1.100
   NADP + D-3-Hydroxyhexanoyl-[acp] <-> H+ + NADPH + 3-Oxohexanoyl-[acp]  (cytosol)
   Genes: scaffold2_size492260_159
   KEGG R04953; MetaNetX MNXR94952

8. 3-hydroxyacyl-[acyl-carrier-protein] dehydratase (n-C4:0) (rxn07981_c0), EC 4.2.1.59
   (R)-3-Hydroxyacyl-[acyl-carrier protein] <-> H2O + But-2-enoyl-[acyl-carrier protein]  (cytosol)

9. (3R)-3-Hydroxybutanoyl-[acyl-carrier-protein] hydro-lyase (rxn05330_c0), EC 4.2.1.59
   D-3-Hydroxyhexanoyl-[acp] <-> H2O + (2E)-Hexenoyl-[acp]  (cytosol)
   KEGG R04954; MetaNetX MNXR94887

10. Hexanoyl-[acyl-carrier protein]:malonyl-CoA C-acyltransferase(decarboxylating, oxoacyl- and enoyl-reducing) (rxn05326_c0), EC 1.3.1.9
   H+ + NADH + (2E)-Hexenoyl-[acp] -> NAD + Hexanoyl-ACP  (cytosol)
   Genes: scaffold2_size492260_162
   KEGG R04955; MetaNetX MNXR109246

11. hexanoyl-[acyl-carrier protein]:malonyl-[acyl-carrier-protein] C-acyltransferase (decarboxylating) (rxn05350_c0), EC 2.3.1.179, 2.3.1.41
   H+ + Hexanoyl-ACP + Malonyl-acyl-carrierprotein- -> CO2 + 3-oxooctanoyl-acp + ACP  (cytosol)
   Genes: scaffold2_size492260_158 or scaffold2_size492260_163
   KEGG R04957; MetaNetX MNXR109248

12. (3R)-3-Hydroxyoctanoyl-[acyl-carrier-protein]:NADP+ oxidoreductase (rxn05341_c0), EC 1.1.1.100
   NADP + (R)-3-Hydroxyoctanoyl-[acyl-carrier protein] <-> H+ + NADPH + 3-oxooctanoyl-acp  (cytosol)
   Genes: scaffold2_size492260_159
   KEGG R04536; MetaNetX MNXR94953

13. (3R)-3-Hydroxypalmitoyl-[acyl-carrier-protein] hydro-lyase (rxn05332_c0), EC 4.2.1.59
   R-3-hydroxypalmitoyl-acyl-carrierprotein- <-> H2O + (2E)-Hexadecenoyl-[acp]  (cytosol)
   KEGG R04544; MetaNetX MNXR94881

14. Hexadecanoyl-[acyl-carrier protein]:malonyl-CoA C-acyltransferase(decarboxylating, oxoacyl- and enoyl-reducing) (rxn05328_c0), EC 1.3.1.9
   H+ + NADH + (2E)-Hexadecenoyl-[acp] -> NAD + hexadecanoyl-acp  (cytosol)
   Genes: scaffold2_size492260_162
   KEGG R04969; MetaNetX MNXR109258

15. trans hexadecenoyl-[acp] reductase (rxn08392_c0), EC 1.3.1.9
   H+ + NADH + (2E)-Hexadecenoyl-[acp] -> NAD + Palmitoyl-ACP  (cytosol)
   Genes: scaffold2_size492260_162

16. 3-oxoacyl-[acyl-carrier-protein] synthase (n-C18:0) (rxn08001_c0), EC 2.3.1.179, 2.3.1.41
   H+ + Malonyl-acyl-carrierprotein- + Palmitoyl-ACP -> CO2 + ACP + 3-Oxooctadecanoyl-[acyl-carrier protein]  (cytosol)
   Genes: scaffold2_size492260_158

17. 3-oxoacyl-[acyl-carrier-protein] reductase (n-C18:0) (rxn07992_c0), EC 1.1.1.100
   H+ + NADPH + 3-Oxooctadecanoyl-[acyl-carrier protein] <-> NADP + R-3-Hydroxyoctadecanoyl-acyl-carrierprotein-  (cytosol)
   Genes: scaffold2_size492260_159

18. 3-hydroxyacyl-[acyl-carrier-protein] dehydratase (n-C18:0) (rxn07979_c0), EC 4.2.1.59
   R-3-Hydroxyoctadecanoyl-acyl-carrierprotein- -> H2O + trans-octadec-2-enoyl-[acyl-carrier protein]  (cytosol)
   KEGG R07764; MetaNetX MNXR94883

19. (3R)-3-Hydroxybutanoyl-[acyl-carrier-protein] hydro-lyase (rxn05334_c0), EC 4.2.1.59
   (R)-3-Hydroxyoctanoyl-[acyl-carrier protein] -> H2O + (2E)-Octenoyl-[acp]  (cytosol)
   KEGG R04537; MetaNetX MNXR94888

20. Octanoyl-[acyl-carrier protein]:malonyl-CoA C-acyltransferase(decarboxylating, oxoacyl- and enoyl-reducing) (rxn05325_c0), EC 1.3.1.9
   H+ + NADH + (2E)-Octenoyl-[acp] -> NAD + Octanoyl-ACP  (cytosol)
   Genes: scaffold2_size492260_162
   KEGG R04958; MetaNetX MNXR109249

21. Octanoyl-[acyl-carrier protein]:malonyl-[acyl-carrier-protein] C-acyltransferase (decarboxylating) (rxn05343_c0), EC 2.3.1.179, 2.3.1.41
   H+ + Octanoyl-ACP + Malonyl-acyl-carrierprotein- -> CO2 + 3-oxodecanoyl-acp + ACP  (cytosol)
   Genes: scaffold2_size492260_158 or scaffold2_size492260_163
   KEGG R04960; MetaNetX MNXR109251

22. (3R)-3-Hydroxydecanoyl-[acyl-carrier-protein]:NADP+ oxidoreductase (rxn05338_c0), EC 1.1.1.100
   H+ + NADPH + 3-oxodecanoyl-acp -> NADP + (R)-3-Hydroxydecanoyl-[acyl-carrier protein]  (cytosol)
   Genes: scaffold2_size492260_159
   KEGG R04534; MetaNetX MNXR94941

23. (3R)-3-Hydroxybutanoyl-[acyl-carrier-protein] hydro-lyase (rxn05333_c0), EC 4.2.1.59
   (R)-3-Hydroxydecanoyl-[acyl-carrier protein] <-> H2O + (2E)-Decenoyl-[acp]  (cytosol)
   KEGG R04535; MetaNetX MNXR94876

24. Decanoyl-[acyl-carrier protein]:malonyl-CoA C-acyltransferase(decarboxylating, oxoacyl- and enoyl-reducing) (rxn05327_c0), EC 1.3.1.9
   H+ + NADH + (2E)-Decenoyl-[acp] -> NAD + Decanoyl-ACP  (cytosol)
   Genes: scaffold2_size492260_162
   KEGG R04961; MetaNetX MNXR109252

25. Decanoyl-[acyl-carrier protein]:malonyl-[acyl-carrier-protein] C-acyltransferase (decarboxylating) (rxn05348_c0), EC 2.3.1.179, 2.3.1.41
   H+ + Decanoyl-ACP + Malonyl-acyl-carrierprotein- -> CO2 + 3-oxododecanoyl-acp + ACP  (cytosol)
   Genes: scaffold2_size492260_158 or scaffold2_size492260_163
   KEGG R04963; MetaNetX MNXR109254

26. (3R)-3-Hydroxydodecanoyl-[acyl-carrier-protein]:NADP+ oxidoreductase (rxn05340_c0), EC 1.1.1.100
   NADP + D-3-Hydroxydodecanoyl-[acp] <-> H+ + NADPH + 3-oxododecanoyl-acp  (cytosol)
   Genes: scaffold2_size492260_159
   KEGG R04964; MetaNetX MNXR94942

27. (3R)-3-Hydroxypalmitoyl-[acyl-carrier-protein] hydro-lyase (rxn05335_c0), EC 4.2.1.59
   HMA <-> H2O + (2E)-Tetradecenoyl-[acp]  (cytosol)
   KEGG R04568; MetaNetX MNXR94879

28. Tetradecanoyl-[acyl-carrier protein]:malonyl-CoA C-acyltransferase(decarboxylating, oxoacyl- and enoyl-reducing) (rxn05323_c0), EC 1.3.1.9
   H+ + NADH + (2E)-Tetradecenoyl-[acp] -> NAD + Myristoyl-ACP  (cytosol)
   Genes: scaffold2_size492260_162
   KEGG R04966; MetaNetX MNXR109255

29. Tetradecanoyl-[acyl-carrier protein]:malonyl-[acyl-carrier-protein] C-acyltransferase (decarboxylating) (rxn05344_c0), EC 2.3.1.179, 2.3.1.41
   H+ + Myristoyl-ACP + Malonyl-acyl-carrierprotein- -> CO2 + 3-oxohexadecanoyl-acp + ACP  (cytosol)
   Genes: scaffold2_size492260_158 or scaffold2_size492260_163
   KEGG R04968; MetaNetX MNXR109257

30. (3R)-3-Hydroxypalmitoyl-[acyl-carrier-protein]:NADP+ oxidoreductase (rxn05336_c0), EC 1.1.1.100
   NADP + R-3-hydroxypalmitoyl-acyl-carrierprotein- <-> H+ + NADPH + 3-oxohexadecanoyl-acp  (cytosol)
   Genes: scaffold2_size492260_159
   KEGG R04543; MetaNetX MNXR94946

31. (3R)-3-Hydroxybutanoyl-[acyl-carrier protein]:NADP+ oxidoreductase (rxn05339_c0), EC 1.1.1.100
   NADP + (R)-3-Hydroxybutanoyl-[acyl-carrier protein] <-> H+ + NADPH + Acetoacetyl-ACP  (cytosol)
   Genes: scaffold2_size492260_159
   KEGG R04533; MetaNetX MNXR94951

32. Acyl-[acyl-carrier-protein]:malonyl-[acyl-carrier-protein] C-acyltransferase (decarboxylating) (rxn05347_c0), EC 2.3.1.179, 2.3.1.41
   H+ + Malonyl-acyl-carrierprotein- + Acetyl-ACP -> CO2 + Acetoacetyl-ACP + ACP  (cytosol)
   Genes: scaffold2_size492260_158 or scaffold2_size492260_163
   KEGG R04355; MetaNetX MNXR100912

33. 4-methyl-3-oxo-hexanoyl-ACP:NADP+ oxidoreductase (rxn05360_c0), EC 1.1.1.100
   H+ + NADPH + 4-methyl-3-oxo-hexanoyl-ACP <-> NADP + 4-methyl-3-hydroxy-hexanoyl-ACP  (cytosol)
   Genes: scaffold2_size492260_159

34. 6-methyl-3-oxo-octanoyl-ACP:NADP+ oxidoreductase (rxn05364_c0), EC 1.1.1.100
   H+ + NADPH + 6-methyl-3-oxo-octanoyl-ACP <-> NADP + 6-methyl-3-hydroxy-octanoyl-ACP  (cytosol)
   Genes: scaffold2_size492260_159

35. 8-methyl-3-oxo-decanoyl-ACP:NADP+ oxidoreductase (rxn05368_c0), EC 1.1.1.100
   H+ + NADPH + 8-methyl-3-oxo-decanoyl-ACP <-> NADP + 8-methyl-3-hydroxy-decanoyl-ACP  (cytosol)
   Genes: scaffold2_size492260_159

36. 10-methyl-3-oxo-dodecanoyl-ACP:NADP+ oxidoreductase (rxn05372_c0), EC 1.1.1.100
   H+ + NADPH + 10-methyl-3-oxo-dodecanoyl-ACP <-> NADP + 10-methyl-3-hydroxy-dodecanoyl-ACP  (cytosol)
   Genes: scaffold2_size492260_159

37. 12-methyl-3-oxo-tetra-decanoyl-ACP:NADP+ oxidoreductase (rxn05376_c0), EC 1.1.1.100
   H+ + NADPH + 12-methyl-3-oxo-tetra-decanoyl-ACP <-> NADP + 12-methyl-3-hydroxy-tetra-decanoyl-ACP  (cytosol)
   Genes: scaffold2_size492260_159

38. 14-methyl-3-oxo-hexa-decanoyl-ACP:NADP+ oxidoreductase (rxn05380_c0), EC 1.1.1.100
   H+ + NADPH + 14-methyl-3-oxo-hexa-decanoyl-ACP <-> NADP + 14-methyl-3-hydroxy-hexa-decanoyl-ACP  (cytosol)
   Genes: scaffold2_size492260_159

39. 5-methyl-3-oxo-hexanoyl-ACP:NADP+ oxidoreductase (rxn05385_c0), EC 1.1.1.100
   H+ + NADPH + 5-methyl-3-oxo-hexanoyl-ACP <-> NADP + 5-methyl-3-hydroxy-hexanoyl-ACP  (cytosol)
   Genes: scaffold2_size492260_159

40. 7-methyl-3-oxo-octanoyl-ACP:NADP+ oxidoreductase (rxn05389_c0), EC 1.1.1.100
   H+ + NADPH + 7-methyl-3-oxo-octanoyl-ACP <-> NADP + 7-methyl-3-hydroxy-octanoyl-ACP  (cytosol)
   Genes: scaffold2_size492260_159

41. 9-methyl-3-oxo-decanoyl-ACP:NADP+ oxidoreductase (rxn05393_c0), EC 1.1.1.100
   H+ + NADPH + 9-methyl-3-oxo-decanoyl-ACP <-> NADP + 9-methyl-3-hydroxy-decanoyl-ACP  (cytosol)
   Genes: scaffold2_size492260_159

42. 11-methyl-3-oxo-dodecanoyl-ACP:NADP+ oxidoreductase (rxn05397_c0), EC 1.1.1.100
   H+ + NADPH + 11-methyl-3-oxo-dodecanoyl-ACP <-> NADP + 11-methyl-3-hydroxy-dodecanoyl-ACP  (cytosol)
   Genes: scaffold2_size492260_159

43. 13-methyl-3-oxo-tetra-decanoyl-ACP:NADP+ oxidoreductase (rxn05401_c0), EC 1.1.1.100
   H+ + NADPH + 13-methyl-3-oxo-tetra-decanoyl-ACP <-> NADP + 13-methyl-3-hydroxy-tetra-decanoyl-ACP  (cytosol)
   Genes: scaffold2_size492260_159

44. 15-methyl-3-oxo-hexa-decanoyl-ACP:NADP+ oxidoreductase (rxn05405_c0), EC 1.1.1.100
   H+ + NADPH + 15-methyl-3-oxo-hexa-decanoyl-ACP <-> NADP + 15-methyl-3-hydroxy-hexa-decanoyl-ACP  (cytosol)
   Genes: scaffold2_size492260_159

45. 4-methyl-3-oxo-pentanoyl-ACP:NADP+ oxidoreductase (rxn05410_c0), EC 1.1.1.100
   H+ + NADPH + 4-methyl-3-oxo-pentanoyl-ACP <-> NADP + 4-methyl-3-hydroxy-pentanoyl-ACP  (cytosol)
   Genes: scaffold2_size492260_159

46. 6-methyl-3-oxo-heptanoyl-ACP:NADP+ oxidoreductase (rxn05414_c0), EC 1.1.1.100
   H+ + NADPH + 6-methyl-3-oxo-heptanoyl-ACP <-> NADP + 6-methyl-3-hydroxy-heptanoyl-ACP  (cytosol)
   Genes: scaffold2_size492260_159

47. 8-methyl-3-oxo-nonanoyl-ACP:NADP+ oxidoreductase (rxn05418_c0), EC 1.1.1.100
   H+ + NADPH + 8-methyl-3-oxo-nonanoyl-ACP <-> NADP + 8-methyl-3-hydroxy-nonanoyl-ACP  (cytosol)
   Genes: scaffold2_size492260_159

48. 10-methyl-3-oxo-undecanoyl-ACP:NADP+ oxidoreductase (rxn05422_c0), EC 1.1.1.100
   H+ + NADPH + 10-methyl-3-oxo-undecanoyl-ACP <-> NADP + 10-methyl-3-hydroxy-undecanoyl-ACP  (cytosol)
   Genes: scaffold2_size492260_159

49. 12-methyl-3-oxo-tridecanoyl-ACP:NADP+ oxidoreductase (rxn05426_c0), EC 1.1.1.100
   H+ + NADPH + 12-methyl-3-oxo-tridecanoyl-ACP <-> NADP + 12-methyl-3-hydroxy-tridecanoyl-ACP  (cytosol)
   Genes: scaffold2_size492260_159

50. 14-methyl-3-oxo-pentadecanoyl-ACP:NADP+ oxidoreductase (rxn05430_c0), EC 1.1.1.100
   H+ + NADPH + 14-methyl-3-oxo-pentadecanoyl-ACP <-> NADP + 14-methyl-3-hydroxy-pentadecanoyl-ACP  (cytosol)
   Genes: scaffold2_size492260_159

51. 3-Hydroxyoctodecanoyl-ACP:NADP+ oxidoreductase (rxn05461_c0), EC 1.1.1.100
   H+ + NADPH + 3-Oxooctodecanoyl-ACP <-> NADP + 3-Hydroxyoctodecanoyl-ACP  (cytosol)
   Genes: scaffold2_size492260_159

52. acyl-[acyl-carrier-protein]:NAD+ oxidoreductase (rxn05994_c0), EC 1.3.1.9
   H+ + NADH + trans-2,3-Dehydroacyl-[acyl-carrier protein] -> NAD + Acyl-[acyl-carrier protein]  (cytosol)
   Genes: scaffold2_size492260_162
   KEGG R01403; MetaNetX MNXR106970

53. (3R)-3-Hydroxypalmitoyl-[acyl-carrier protein] hydro-lyase (rxn06698_c0), EC 4.2.1.59
   R-3-hydroxypalmitoyl-acyl-carrierprotein- <-> H2O + 2-Hexadecenoyl-[acyl-carrier protein]  (cytosol)

54. rxn07579 (rxn07579_c0), EC 1.3.1.9
   H+ + NADH + (2E)-Octadecenoyl-[acp] -> NAD + Stearoyl-[acyl-carrier protein]  (cytosol)
   Genes: scaffold2_size492260_162
   KEGG R07765; MetaNetX MNXR111353

55. 3-oxoacyl-[acyl-carrier-protein] synthase (n-C12:1) (rxn07997_c0), EC 2.3.1.179, 2.3.1.41
   H+ + Malonyl-acyl-carrierprotein- + cis-dec-3-enoyl-[acyl-carrier protein] -> CO2 + ACP + 3-oxo-cis-dodec-5-enoyl-[acyl-carrier protein]  (cytosol)
   Genes: scaffold2_size492260_158

56. 3-oxoacyl-[acyl-carrier-protein] reductase (n-C12:1) (rxn07987_c0), EC 1.1.1.100
   H+ + NADPH + 3-oxo-cis-dodec-5-enoyl-[acyl-carrier protein] <-> NADP + (R)-3-hydroxy-cis-dodec-5-enoyl-[acyl-carrier protein]  (cytosol)
   Genes: scaffold2_size492260_159

57. 3-hydroxyacyl-[acyl-carrier-protein] dehydratase (n-C12:1) (rxn07976_c0), EC 4.2.1.59
   (R)-3-hydroxy-cis-dodec-5-enoyl-[acyl-carrier protein] -> H2O + trans-3-cis-5-dodecenoyl-[acyl-carrier protein]  (cytosol)

58. enoyl-[acyl-carrier-protein] reductase (NADH) (n-C12:1) (rxn08386_c0), EC 1.3.1.9
   H+ + NADH + trans-3-cis-5-dodecenoyl-[acyl-carrier protein] <-> NAD + cis-dodec-5-enoyl-[acyl-carrier protein]  (cytosol)
   Genes: scaffold2_size492260_162

59. 3-oxoacyl-[acyl-carrier-protein] synthase (n-C14:1) (rxn07998_c0), EC 2.3.1.179, 2.3.1.41
   H+ + Malonyl-acyl-carrierprotein- + cis-dodec-5-enoyl-[acyl-carrier protein] -> CO2 + ACP + 3-oxo-cis-myristol-7-eoyl-[acyl-carrier protein]  (cytosol)
   Genes: scaffold2_size492260_158

60. 3-oxoacyl-[acyl-carrier-protein] reductase (n-C14:1) (rxn07989_c0), EC 1.1.1.100
   H+ + NADPH + 3-oxo-cis-myristol-7-eoyl-[acyl-carrier protein] <-> NADP + (R)-3-hydroxy-cis-myristol-7-eoyl-[acyl-carrier protein]  (cytosol)
   Genes: scaffold2_size492260_159

61. 3-hydroxyacyl-[acyl-carrier-protein] dehydratase (n-C14:1) (rxn07977_c0), EC 4.2.1.59
   (R)-3-hydroxy-cis-myristol-7-eoyl-[acyl-carrier protein] -> H2O + trans-3-cis-7-myristoleoyl-[acyl-carrier protein]  (cytosol)

62. enoyl-[acyl-carrier-protein] reductase (NADH) (n-C14:1) (rxn08390_c0), EC 1.3.1.9
   H+ + NADH + trans-3-cis-7-myristoleoyl-[acyl-carrier protein] <-> NAD + Tetradecenoyl-ACP  (cytosol)
   Genes: scaffold2_size492260_162

63. 3-oxoacyl-[acyl-carrier-protein] synthase (n-C16:1) (rxn08000_c0), EC 2.3.1.179, 2.3.1.41
   H+ + Malonyl-acyl-carrierprotein- + Tetradecenoyl-ACP -> CO2 + ACP + 3-oxo-cis-palm-9-eoyl-[acyl-carrier protein]  (cytosol)
   Genes: scaffold2_size492260_158

64. 3-oxoacyl-[acyl-carrier-protein] reductase (n-C16:1) (rxn07991_c0), EC 1.1.1.100
   H+ + NADPH + 3-oxo-cis-palm-9-eoyl-[acyl-carrier protein] <-> NADP + (R)-3-hydroxy-cis-palm-9-eoyl-[acyl-carrier protein]  (cytosol)
   Genes: scaffold2_size492260_159

65. 3-hydroxyacyl-[acyl-carrier-protein] dehydratase (n-C16:1) (rxn07978_c0), EC 4.2.1.59
   (R)-3-hydroxy-cis-palm-9-eoyl-[acyl-carrier protein] -> H2O + trans-3-cis-9-palmitoleoyl-[acyl-carrier protein]  (cytosol)

66. enoyl-[acyl-carrier-protein] reductase (NADH) (n-C16:1) (rxn08394_c0), EC 1.3.1.9
   H+ + NADH + trans-3-cis-9-palmitoleoyl-[acyl-carrier protein] <-> NAD + Hexadecenoyl-ACP  (cytosol)
   Genes: scaffold2_size492260_162

67. 3-oxoacyl-[acyl-carrier-protein] synthase (n-C18:1) (rxn08002_c0), EC 2.3.1.179, 2.3.1.41
   H+ + Malonyl-acyl-carrierprotein- + Hexadecenoyl-ACP -> CO2 + ACP + 3-oxo-cis-vacc-11-enoyl-[acyl-carrier protein]  (cytosol)
   Genes: scaffold2_size492260_158

68. 3-oxoacyl-[acyl-carrier-protein] reductase (n-C18:1) (rxn07993_c0), EC 1.1.1.100
   H+ + NADPH + 3-oxo-cis-vacc-11-enoyl-[acyl-carrier protein] <-> NADP + (R)-3-hydroxy-cis-vacc-11-enoyl-[acyl-carrier protein]  (cytosol)
   Genes: scaffold2_size492260_159

69. 3-hydroxyacyl-[acyl-carrier-protein] dehydratase (n-C18:1) (rxn07980_c0), EC 4.2.1.59
   (R)-3-hydroxy-cis-vacc-11-enoyl-[acyl-carrier protein] -> H2O + trans-3-cis-11-vacceoyl-[acyl-carrier protein]  (cytosol)

70. enoyl-[acyl-carrier-protein] reductase (NADH) (n-C18:1) (rxn08398_c0), EC 1.3.1.9
   H+ + NADH + trans-3-cis-11-vacceoyl-[acyl-carrier protein] <-> NAD + Octadecenoyl-ACP  (cytosol)
   Genes: scaffold2_size492260_162

71. b-ketoacyl synthetase (Iso-C14:0) (rxn13667_c0), EC 2.3.1.179, 2.3.1.41
   12 H+ + 8 NADPH + 4 Malonyl-acyl-carrierprotein- + Iso-C6:0 ACP -> 4 H2O + 4 CO2 + 8 NADP + 4 ACP + Iso-C14:0 ACP  (cytosol)
   Genes: scaffold2_size492260_158

72. b-ketoacyl synthetase (Iso-C15:0) (rxn13668_c0), EC 2.3.1.179, 2.3.1.41
   12 H+ + 8 NADPH + 4 Malonyl-acyl-carrierprotein- + Iso-C7:0 ACP -> 4 H2O + 4 CO2 + 8 NADP + 4 ACP + iso-C15:0 ACP  (cytosol)
   Genes: scaffold2_size492260_158

73. b-ketoacyl synthetase (C15:0) (rxn13669_c0), EC 2.3.1.179, 2.3.1.41
   15 H+ + 10 NADPH + 5 Malonyl-acyl-carrierprotein- + Fatty Acid (n-C5:0 ACP) -> 5 H2O + 5 CO2 + 10 NADP + 5 ACP + pentadecanoyl-ACP (n-C15:0ACP)  (cytosol)
   Genes: scaffold2_size492260_158

74. b-ketoacyl synthetase (Iso-C16:0) (rxn13671_c0), EC 2.3.1.179, 2.3.1.41
   15 H+ + 10 NADPH + 5 Malonyl-acyl-carrierprotein- + Iso-C6:0 ACP -> 5 H2O + 5 CO2 + 10 NADP + 5 ACP + Iso-C16:0 ACP  (cytosol)
   Genes: scaffold2_size492260_158

75. b-ketoacyl synthetase (C17:0) (rxn13673_c0), EC 2.3.1.179, 2.3.1.41
   18 H+ + 12 NADPH + 6 Malonyl-acyl-carrierprotein- + Fatty Acid (n-C5:0 ACP) -> 6 H2O + 6 CO2 + 12 NADP + 6 ACP + heptadecanoyl-ACP (n-C17:0ACP)  (cytosol)
   Genes: scaffold2_size492260_158

Genes: scaffold2_size492260_162, scaffold2_size492260_159, scaffold2_size492260_158, scaffold2_size492260_163